One subsystem of Model Exported from COBRA Toolbox (emilpaulitz/PCM), a genome-scale metabolic model of an organism or community that the file does not name: 8 reactions and 70 genes (part 54 of 68).

(continued) ATTanz_1_1G42390 and ATTanz_1_1G59910 and ATTanz_1_1G70640 and ATTanz_1_2G14190 and ATTanz_1_2G29960 and ATTanz_1_3G30260 and ATTanz_1_3G46540 and ATTanz_1_4G14150 and AtCg00070 and AtCg00080 and AtCg00220 and AtCg00270 and AtCg00300 and AtCg00550 and AtCg00560 and AtCg00570 and AtCg00580 and AtCg00690 and AtCg00700) or (ATTanz_1_CG10590 and ATTanz_1_CG10730 and ATTanz_1_CG11040 and ATTanz_1_CG12230 and ATTanz_1_1G15490 and ATTanz_1_1G42390 and ATTanz_1_1G59910 and ATTanz_1_1G70640 and ATTanz_1_2G14190 and ATTanz_1_2G29960 and ATTanz_1_3G30260 and ATTanz_1_3G46540 and ATTanz_1_4G14150 and AtCg00070 and AtCg00080 and AtCg00220 and AtCg00270 and AtCg00300 and AtCg00550 and AtCg00560 and AtCg00570 and AtCg00580 and AtCg00690 and AtCg00700) or (ATTanz_1_CG10430 and ATTanz_1_CG10730 and ATTanz_1_CG11160 and ATTanz_1_CG12230 and ATTanz_1_1G15490 and ATTanz_1_1G42390 and ATTanz_1_1G59910 and ATTanz_1_1G70640 and ATTanz_1_2G14190 and ATTanz_1_2G29960 and ATTanz_1_3G30260 and ATTanz_1_3G46540 and ATTanz_1_4G14150 and AtCg00070 and AtCg00080 and AtCg00220 and AtCg00270 and AtCg00300 and AtCg00550 and AtCg00560 and AtCg00570 and AtCg00580 and AtCg00690 and AtCg00700) or (ATTanz_1_CG10540 and ATTanz_1_CG10730 and ATTanz_1_CG11040 and ATTanz_1_CG12230 and ATTanz_1_1G15490 and ATTanz_1_1G42390 and ATTanz_1_1G59910 and ATTanz_1_1G70640 and ATTanz_1_2G14190 and ATTanz_1_2G29960 and ATTanz_1_3G30260 and ATTanz_1_3G46540 and ATTanz_1_4G14150 and AtCg00070 and AtCg00080 and AtCg00220 and AtCg00270 and AtCg00300 and AtCg00550 and AtCg00560 and AtCg00570 and AtCg00580 and AtCg00690 and AtCg00700) or (ATTanz_1_CG10430 and ATTanz_1_CG10930 and ATTanz_1_CG10940 and ATTanz_1_CG12230 and ATTanz_1_1G15490 and ATTanz_1_1G42390 and ATTanz_1_1G59910 and ATTanz_1_1G70640 and ATTanz_1_2G14190 and ATTanz_1_2G29960 and ATTanz_1_3G30260 and ATTanz_1_3G46540 and ATTanz_1_4G14150 and AtCg00070 and AtCg00080 and AtCg00220 and AtCg00270 and AtCg00300 and AtCg00550 and AtCg00560 and AtCg00570 and AtCg00580 and AtCg00690 and AtCg00700) or (ATTanz_1_CG10500 and ATTanz_1_CG10730 and ATTanz_1_CG11040 and ATTanz_1_CG12230 and ATTanz_1_1G15490 and ATTanz_1_1G42390 and ATTanz_1_1G59910 and ATTanz_1_1G70640 and ATTanz_1_2G14190 and ATTanz_1_2G29960 and ATTanz_1_3G30260 and ATTanz_1_3G46540 and ATTanz_1_4G14150 and AtCg00070 and AtCg00080 and AtCg00220 and AtCg00270 and AtCg00300 and AtCg00550 and AtCg00560 and AtCg00570 and AtCg00580 and AtCg00690 and AtCg00700) or (ATTanz_1_CG10590 and ATTanz_1_CG10730 and ATTanz_1_CG10940 and ATTanz_1_CG12230 and ATTanz_1_1G15490 and ATTanz_1_1G42390 and ATTanz_1_1G59910 and ATTanz_1_1G70640 and ATTanz_1_2G14190 and ATTanz_1_2G29960 and ATTanz_1_3G30260 and ATTanz_1_3G46540 and ATTanz_1_4G14150 and AtCg00070 and AtCg00080 and AtCg00220 and AtCg00270 and AtCg00300 and AtCg00550 and AtCg00560 and AtCg00570 and AtCg00580 and AtCg00690 and AtCg00700) or (ATTanz_1_CG10540 and ATTanz_1_CG10730 and ATTanz_1_CG10940 and ATTanz_1_CG12230 and ATTanz_1_1G15490 and ATTanz_1_1G42390 and ATTanz_1_1G59910 and ATTanz_1_1G70640 and ATTanz_1_2G14190 and ATTanz_1_2G29960 and ATTanz_1_3G30260 and ATTanz_1_3G46540 and ATTanz_1_4G14150 and AtCg00070 and AtCg00080 and AtCg00220 and AtCg00270 and AtCg00300 and AtCg00550 and AtCg00560 and AtCg00570 and AtCg00580 and AtCg00690 and AtCg00700) or (ATTanz_1_CG10430 and ATTanz_1_CG10730 and ATTanz_1_CG11040 and ATTanz_1_CG12230 and ATTanz_1_1G15490 and ATTanz_1_1G42390 and ATTanz_1_1G59910 and ATTanz_1_1G70640 and ATTanz_1_2G14190 and ATTanz_1_2G29960 and ATTanz_1_3G30260 and ATTanz_1_3G46540 and ATTanz_1_4G14150 and AtCg00070 and AtCg00080 and AtCg00220 and AtCg00270 and AtCg00300 and AtCg00550 and AtCg00560 and AtCg00570 and AtCg00580 and AtCg00690 and AtCg00700) or (ATTanz_1_CG10500 and ATTanz_1_CG10730 and ATTanz_1_CG10940 and ATTanz_1_CG12230 and ATTanz_1_1G15490 and ATTanz_1_1G42390 and ATTanz_1_1G59910 and ATTanz_1_1G70640 and ATTanz_1_2G14190 and ATTanz_1_2G29960 and ATTanz_1_3G30260 and ATTanz_1_3G46540 and ATTanz_1_4G14150 and AtCg00070 and AtCg00080 and AtCg00220 and AtCg00270 and AtCg00300 and AtCg00550 and AtCg00560 and AtCg00570 and AtCg00580 and AtCg00690 and AtCg00700) or (ATTanz_1_CG10430 and ATTanz_1_CG10730 and ATTanz_1_CG10940 and ATTanz_1_CG12230 and ATTanz_1_1G15490 and ATTanz_1_1G42390 and ATTanz_1_1G59910 and ATTanz_1_1G70640 and ATTanz_1_2G14190 and ATTanz_1_2G29960 and ATTanz_1_3G30260 and ATTanz_1_3G46540 and ATTanz_1_4G14150 and AtCg00070 and AtCg00080 and AtCg00220 and AtCg00270 and AtCg00300 and AtCg00550 and AtCg00560 and AtCg00570 and AtCg00580 and AtCg00690 and AtCg00700) or (ATTanz_1_CG10360 and ATTanz_1_CG10590 and ATTanz_1_CG11450 and ATTanz_1_CG11570 and ATTanz_1_1G15490 and ATTanz_1_1G42390 and ATTanz_1_1G59910 and ATTanz_1_1G70640 and ATTanz_1_2G14190 and ATTanz_1_2G29960 and ATTanz_1_3G30260 and ATTanz_1_3G46540 and ATTanz_1_4G14150 and AtCg00070 and AtCg00080 and AtCg00220 and AtCg00270 and AtCg00300 and AtCg00550 and AtCg00560 and AtCg00570 and AtCg00580 and AtCg00690 and AtCg00700) or (ATTanz_1_CG10360 and ATTanz_1_CG10540 and ATTanz_1_CG11450 and ATTanz_1_CG11570 and ATTanz_1_1G15490 and ATTanz_1_1G42390 and ATTanz_1_1G59910 and ATTanz_1_1G70640 and ATTanz_1_2G14190 and ATTanz_1_2G29960 and ATTanz_1_3G30260 and ATTanz_1_3G46540 and ATTanz_1_4G14150 and AtCg00070 and AtCg00080 and AtCg00220 and AtCg00270 and AtCg00300 and AtCg00550 and AtCg00560 and AtCg00570 and AtCg00580 and AtCg00690 and AtCg00700) or (ATTanz_1_CG10300 and ATTanz_1_CG10590 and ATTanz_1_CG11450 and ATTanz_1_CG11570 and ATTanz_1_1G15490 and ATTanz_1_1G42390 and ATTanz_1_1G59910 and ATTanz_1_1G70640 and ATTanz_1_2G14190 and ATTanz_1_2G29960 and ATTanz_1_3G30260 and ATTanz_1_3G46540 and ATTanz_1_4G14150 and AtCg00070 and AtCg00080 and AtCg00220 and AtCg00270 and AtCg00300 and AtCg00550 and AtCg00560 and AtCg00570 and AtCg00580 and AtCg00690 and AtCg00700) or (ATTanz_1_CG10360 and ATTanz_1_CG10500 and ATTanz_1_CG11450 and ATTanz_1_CG11570 and ATTanz_1_1G15490 and ATTanz_1_1G42390 and ATTanz_1_1G59910 and ATTanz_1_1G70640 and ATTanz_1_2G14190 and ATTanz_1_2G29960 and ATTanz_1_3G30260 and ATTanz_1_3G46540 and ATTanz_1_4G14150 and AtCg00070 and AtCg00080 and AtCg00220 and AtCg00270 and AtCg00300 and AtCg00550 and AtCg00560 and AtCg00570 and AtCg00580 and AtCg00690 and AtCg00700) or (ATTanz_1_CG10360 and ATTanz_1_CG10590 and ATTanz_1_CG11350 and ATTanz_1_CG11570 and ATTanz_1_1G15490 and ATTanz_1_1G42390 and ATTanz_1_1G59910 and ATTanz_1_1G70640 and ATTanz_1_2G14190 and ATTanz_1_2G29960 and ATTanz_1_3G30260 and ATTanz_1_3G46540 and ATTanz_1_4G14150 and AtCg00070 and AtCg00080 and AtCg00220 and AtCg00270 and AtCg00300 and AtCg00550 and AtCg00560 and AtCg00570 and AtCg00580 and AtCg00690 and AtCg00700) or (ATTanz_1_CG10360 and ATTanz_1_CG10590 and ATTanz_1_CG11450 and ATTanz_1_CG11460 and ATTanz_1_1G15490 and ATTanz_1_1G42390 and ATTanz_1_1G59910 and ATTanz_1_1G70640 and ATTanz_1_2G14190 and ATTanz_1_2G29960 and ATTanz_1_3G30260 and ATTanz_1_3G46540 and ATTanz_1_4G14150 and AtCg00070 and AtCg00080 and AtCg00220 and AtCg00270 and AtCg00300 and AtCg00550 and AtCg00560 and AtCg00570 and AtCg00580 and AtCg00690 and AtCg00700) or (ATTanz_1_CG10300 and ATTanz_1_CG10540 and ATTanz_1_CG11450 and ATTanz_1_CG11570 and ATTanz_1_1G15490 and ATTanz_1_1G42390 and ATTanz_1_1G59910 and ATTanz_1_1G70640 and ATTanz_1_2G14190 and ATTanz_1_2G29960 and ATTanz_1_3G30260 and ATTanz_1_3G46540 and ATTanz_1_4G14150 and AtCg00070 and AtCg00080 and AtCg00220 and AtCg00270 and AtCg00300 and AtCg00550 and AtCg00560 and AtCg00570 and AtCg00580 and AtCg00690 and AtCg00700) or (ATTanz_1_CG10360 and ATTanz_1_CG10540 and ATTanz_1_CG11350 and ATTanz_1_CG11570 and ATTanz_1_1G15490 and ATTanz_1_1G42390 and ATTanz_1_1G59910 and ATTanz_1_1G70640 and ATTanz_1_2G14190 and ATTanz_1_2G29960 and ATTanz_1_3G30260 and ATTanz_1_3G46540 and ATTanz_1_4G14150 and AtCg00070 and AtCg00080 and AtCg00220 and AtCg00270 and AtCg00300 and AtCg00550 and AtCg00560 and AtCg00570 and AtCg00580 and AtCg00690 and AtCg00700) or (ATTanz_1_CG10300 and ATTanz_1_CG10500 and ATTanz_1_CG11450 and ATTanz_1_CG11570 and ATTanz_1_1G15490 and ATTanz_1_1G42390 and ATTanz_1_1G59910 and ATTanz_1_1G70640 and ATTanz_1_2G14190 and ATTanz_1_2G29960 and ATTanz_1_3G30260 and ATTanz_1_3G46540 and ATTanz_1_4G14150 and AtCg00070 and AtCg00080 and AtCg00220 and AtCg00270 and AtCg00300 and AtCg00550 and AtCg00560 and AtCg00570 and AtCg00580 and AtCg00690 and AtCg00700) or (ATTanz_1_CG10360 and ATTanz_1_CG10540 and ATTanz_1_CG11450 and ATTanz_1_CG11460 and ATTanz_1_1G15490 and ATTanz_1_1G42390 and ATTanz_1_1G59910 and ATTanz_1_1G70640 and ATTanz_1_2G14190 and ATTanz_1_2G29960 and ATTanz_1_3G30260 and ATTanz_1_3G46540 and ATTanz_1_4G14150 and AtCg00070 and AtCg00080 and AtCg00220 and AtCg00270 and AtCg00300 and AtCg00550 and AtCg00560 and AtCg00570 and AtCg00580 and AtCg00690 and AtCg00700) or (ATTanz_1_CG10360 and ATTanz_1_CG10430 and ATTanz_1_CG11450 and ATTanz_1_CG11570 and ATTanz_1_1G15490 and ATTanz_1_1G42390 and ATTanz_1_1G59910 and ATTanz_1_1G70640 and ATTanz_1_2G14190 and ATTanz_1_2G29960 and ATTanz_1_3G30260 and ATTanz_1_3G46540 and ATTanz_1_4G14150 and AtCg00070 and AtCg00080 and AtCg00220 and AtCg00270 and AtCg00300 and AtCg00550 and AtCg00560 and AtCg00570 and AtCg00580 and AtCg00690 and AtCg00700) or (ATTanz_1_CG10300 and ATTanz_1_CG10590 and ATTanz_1_CG11350 and ATTanz_1_CG11570 and ATTanz_1_1G15490 and ATTanz_1_1G42390 and ATTanz_1_1G59910 and ATTanz_1_1G70640 and ATTanz_1_2G14190 and ATTanz_1_2G29960 and ATTanz_1_3G30260 and ATTanz_1_3G46540 and ATTanz_1_4G14150 and AtCg00070 and AtCg00080 and AtCg00220 and AtCg00270 and AtCg00300 and AtCg00550 and AtCg00560 and AtCg00570 and AtCg00580 and AtCg00690 and AtCg00700) or (ATTanz_1_CG10300 and ATTanz_1_CG10590 and ATTanz_1_CG11450 and ATTanz_1_CG11460 and ATTanz_1_1G15490 and ATTanz_1_1G42390 and ATTanz_1_1G59910 and ATTanz_1_1G70640 and ATTanz_1_2G14190 and ATTanz_1_2G29960 and ATTanz_1_3G30260 and ATTanz_1_3G46540 and ATTanz_1_4G14150 and AtCg00070 and AtCg00080 and AtCg00220 and AtCg00270 and AtCg00300 and AtCg00550 and AtCg00560 and AtCg00570 and AtCg00580 and AtCg00690 and AtCg00700) or (ATTanz_1_CG10190 and ATTanz_1_CG10590 and ATTanz_1_CG11450 and ATTanz_1_CG11570 and ATTanz_1_1G15490 and ATTanz_1_1G42390 and ATTanz_1_1G59910 and ATTanz_1_1G70640 and ATTanz_1_2G14190 and ATTanz_1_2G29960 and ATTanz_1_3G30260 and ATTanz_1_3G46540 and ATTanz_1_4G14150 and AtCg00070 and AtCg00080 and AtCg00220 and AtCg00270 and AtCg00300 and AtCg00550 and AtCg00560 and AtCg00570 and AtCg00580 and AtCg00690 and AtCg00700) or (ATTanz_1_CG10360 and ATTanz_1_CG10500 and ATTanz_1_CG11350 and ATTanz_1_CG11570 and ATTanz_1_1G15490 and ATTanz_1_1G42390 and ATTanz_1_1G59910 and ATTanz_1_1G70640 and ATTanz_1_2G14190 and ATTanz_1_2G29960 and ATTanz_1_3G30260 and ATTanz_1_3G46540 and ATTanz_1_4G14150 and AtCg00070 and AtCg00080 and AtCg00220 and AtCg00270 and AtCg00300 and AtCg00550 and AtCg00560 and AtCg00570 and AtCg00580 and AtCg00690 and AtCg00700) or (ATTanz_1_CG10360 and ATTanz_1_CG10590 and ATTanz_1_CG11250 and ATTanz_1_CG11570 and ATTanz_1_1G15490 and ATTanz_1_1G42390 and ATTanz_1_1G59910 and ATTanz_1_1G70640 and ATTanz_1_2G14190 and ATTanz_1_2G29960 and ATTanz_1_3G30260 and ATTanz_1_3G46540 and ATTanz_1_4G14150 and AtCg00070 and AtCg00080 and AtCg00220 and AtCg00270 and AtCg00300 and AtCg00550 and AtCg00560 and AtCg00570 and AtCg00580 and AtCg00690 and AtCg00700) or (ATTanz_1_CG10360 and ATTanz_1_CG10500 and ATTanz_1_CG11450 and ATTanz_1_CG11460 and ATTanz_1_1G15490 and ATTanz_1_1G42390 and ATTanz_1_1G59910 and ATTanz_1_1G70640 and ATTanz_1_2G14190 and ATTanz_1_2G29960 and ATTanz_1_3G30260 and ATTanz_1_3G46540 and ATTanz_1_4G14150 and AtCg00070 and AtCg00080 and AtCg00220 and AtCg00270 and AtCg00300 and AtCg00550 and AtCg00560 and AtCg00570 and AtCg00580 and AtCg00690 and AtCg00700) or (ATTanz_1_CG10360 and ATTanz_1_CG10590 and ATTanz_1_CG11360 and ATTanz_1_CG11450 and ATTanz_1_1G15490 and ATTanz_1_1G42390 and ATTanz_1_1G59910 and ATTanz_1_1G70640 and ATTanz_1_2G14190 and ATTanz_1_2G29960 and ATTanz_1_3G30260 and ATTanz_1_3G46540 and ATTanz_1_4G14150 and AtCg00070 and AtCg00080 and AtCg00220 and AtCg00270 and AtCg00300 and AtCg00550 and AtCg00560 and AtCg00570 and AtCg00580 and AtCg00690 and AtCg00700) or (ATTanz_1_CG10360 and ATTanz_1_CG10590 and ATTanz_1_CG11350 and ATTanz_1_CG11460 and ATTanz_1_1G15490 and ATTanz_1_1G42390 and ATTanz_1_1G59910 and ATTanz_1_1G70640 and ATTanz_1_2G14190 and ATTanz_1_2G29960 and ATTanz_1_3G30260 and ATTanz_1_3G46540 and ATTanz_1_4G14150 and AtCg00070 and AtCg00080 and AtCg00220 and AtCg00270 and AtCg00300 and AtCg00550 and AtCg00560 and AtCg00570 and AtCg00580 and AtCg00690 and AtCg00700) or (ATTanz_1_CG10300 and ATTanz_1_CG10540 and ATTanz_1_CG11350 and ATTanz_1_CG11570 and ATTanz_1_1G15490 and ATTanz_1_1G42390 and ATTanz_1_1G59910 and ATTanz_1_1G70640 and ATTanz_1_2G14190 and ATTanz_1_2G29960 and ATTanz_1_3G30260 and ATTanz_1_3G46540 and ATTanz_1_4G14150 and AtCg00070 and AtCg00080 and AtCg00220 and AtCg00270 and AtCg00300 and AtCg00550 and AtCg00560 and AtCg00570 and AtCg00580 and AtCg00690 and AtCg00700) or (ATTanz_1_CG10300 and ATTanz_1_CG10540 and ATTanz_1_CG11450 and ATTanz_1_CG11460 and ATTanz_1_1G15490 and ATTanz_1_1G42390 and ATTanz_1_1G59910 and ATTanz_1_1G70640 and ATTanz_1_2G14190 and ATTanz_1_2G29960 and ATTanz_1_3G30260 and ATTanz_1_3G46540 and ATTanz_1_4G14150 and AtCg00070 and AtCg00080 and AtCg00220 and AtCg00270 and AtCg00300 and AtCg00550 and AtCg00560 and AtCg00570 and AtCg00580 and AtCg00690 and AtCg00700) or (ATTanz_1_CG10300 and ATTanz_1_CG10430 and ATTanz_1_CG11450 and ATTanz_1_CG11570 and ATTanz_1_1G15490 and ATTanz_1_1G42390 and ATTanz_1_1G59910 and ATTanz_1_1G70640 and ATTanz_1_2G14190 and ATTanz_1_2G29960 and ATTanz_1_3G30260 and ATTanz_1_3G46540 and ATTanz_1_4G14150 and AtCg00070 and AtCg00080 and AtCg00220 and AtCg00270 and AtCg00300 and AtCg00550 and AtCg00560 and AtCg00570 and AtCg00580 and AtCg00690 and AtCg00700) or (ATTanz_1_CG10190 and ATTanz_1_CG10540 and ATTanz_1_CG11450 and ATTanz_1_CG11570 and ATTanz_1_1G15490 and ATTanz_1_1G42390 and ATTanz_1_1G59910 and ATTanz_1_1G70640 and ATTanz_1_2G14190 and ATTanz_1_2G29960 and ATTanz_1_3G30260 and ATTanz_1_3G46540 and ATTanz_1_4G14150 and AtCg00070 and AtCg00080 and AtCg00220 and AtCg00270 and AtCg00300 and AtCg00550 and AtCg00560 and AtCg00570 and AtCg00580 and AtCg00690 and AtCg00700) or (ATTanz_1_CG10360 and ATTanz_1_CG10540 and ATTanz_1_CG11250 and ATTanz_1_CG11570 and ATTanz_1_1G15490 and ATTanz_1_1G42390 and ATTanz_1_1G59910 and ATTanz_1_1G70640 and ATTanz_1_2G14190 and ATTanz_1_2G29960 and ATTanz_1_3G30260 and ATTanz_1_3G46540 and ATTanz_1_4G14150 and AtCg00070 and AtCg00080 and AtCg00220 and AtCg00270 and AtCg00300 and AtCg00550 and AtCg00560 and AtCg00570 and AtCg00580 and AtCg00690 and AtCg00700) or (ATTanz_1_CG10300 and ATTanz_1_CG10500 and ATTanz_1_CG11350 and ATTanz_1_CG11570 and ATTanz_1_1G15490 and ATTanz_1_1G42390 and ATTanz_1_1G59910 and ATTanz_1_1G70640 and ATTanz_1_2G14190 and ATTanz_1_2G29960 and ATTanz_1_3G30260 and ATTanz_1_3G46540 and ATTanz_1_4G14150 and AtCg00070 and AtCg00080 and AtCg00220 and AtCg00270 and AtCg00300 and AtCg00550 and AtCg00560 and AtCg00570 and AtCg00580 and AtCg00690 and AtCg00700) or (ATTanz_1_CG10110 and ATTanz_1_CG10590 and ATTanz_1_CG11450 and ATTanz_1_CG11570 and ATTanz_1_1G15490 and ATTanz_1_1G42390 and ATTanz_1_1G59910 and ATTanz_1_1G70640 and ATTanz_1_2G14190 and ATTanz_1_2G29960 and ATTanz_1_3G30260 and ATTanz_1_3G46540 and ATTanz_1_4G14150 and AtCg00070 and AtCg00080 and AtCg00220 and AtCg00270 and AtCg00300 and AtCg00550 and AtCg00560 and AtCg00570 and AtCg00580 and AtCg00690 and AtCg00700) or (ATTanz_1_CG10360 and ATTanz_1_CG10540 and ATTanz_1_CG11360 and ATTanz_1_CG11450 and ATTanz_1_1G15490 and ATTanz_1_1G42390 and ATTanz_1_1G59910 and ATTanz_1_1G70640 and ATTanz_1_2G14190 and ATTanz_1_2G29960 and ATTanz_1_3G30260 and ATTanz_1_3G46540 and ATTanz_1_4G14150 and AtCg00070 and AtCg00080 and AtCg00220 and AtCg00270 and AtCg00300 and AtCg00550 and AtCg00560 and AtCg00570 and AtCg00580 and AtCg00690 and AtCg00700) or (ATTanz_1_CG10360 and ATTanz_1_CG10540 and ATTanz_1_CG11350 and ATTanz_1_CG11460 and ATTanz_1_1G15490 and ATTanz_1_1G42390 and ATTanz_1_1G59910 and ATTanz_1_1G70640 and ATTanz_1_2G14190 and ATTanz_1_2G29960 and ATTanz_1_3G30260 and ATTanz_1_3G46540 and ATTanz_1_4G14150 and AtCg00070 and AtCg00080 and AtCg00220 and AtCg00270 and AtCg00300 and AtCg00550 and AtCg00560 and AtCg00570 and AtCg00580 and AtCg00690 and AtCg00700) or (ATTanz_1_CG10360 and ATTanz_1_CG10430 and ATTanz_1_CG11350 and ATTanz_1_CG11570 and ATTanz_1_1G15490 and ATTanz_1_1G42390 and ATTanz_1_1G59910 and ATTanz_1_1G70640 and ATTanz_1_2G14190 and ATTanz_1_2G29960 and ATTanz_1_3G30260 and ATTanz_1_3G46540 and ATTanz_1_4G14150 and AtCg00070 and AtCg00080 and AtCg00220 and AtCg00270 and AtCg00300 and AtCg00550 and AtCg00560 and AtCg00570 and AtCg00580 and AtCg00690 and AtCg00700) or (ATTanz_1_CG10300 and ATTanz_1_CG10590 and ATTanz_1_CG11250 and ATTanz_1_CG11570 and ATTanz_1_1G15490 and ATTanz_1_1G42390 and ATTanz_1_1G59910 and ATTanz_1_1G70640 and ATTanz_1_2G14190 and ATTanz_1_2G29960 and ATTanz_1_3G30260 and ATTanz_1_3G46540 and ATTanz_1_4G14150 and AtCg00070 and AtCg00080 and AtCg00220 and AtCg00270 and AtCg00300 and AtCg00550 and AtCg00560 and AtCg00570 and AtCg00580 and AtCg00690 and AtCg00700) or (ATTanz_1_CG10300 and ATTanz_1_CG10500 and ATTanz_1_CG11450 and ATTanz_1_CG11460 and ATTanz_1_1G15490 and ATTanz_1_1G42390 and ATTanz_1_1G59910 and ATTanz_1_1G70640 and ATTanz_1_2G14190 and ATTanz_1_2G29960 and ATTanz_1_3G30260 and ATTanz_1_3G46540 and ATTanz_1_4G14150 and AtCg00070 and AtCg00080 and AtCg00220 and AtCg00270 and AtCg00300 and AtCg00550 and AtCg00560 and AtCg00570 and AtCg00580 and AtCg00690 and AtCg00700) or (ATTanz_1_CG10190 and ATTanz_1_CG10500 and ATTanz_1_CG11450 and ATTanz_1_CG11570 and ATTanz_1_1G15490 and ATTanz_1_1G42390 and ATTanz_1_1G59910 and ATTanz_1_1G70640 and ATTanz_1_2G14190 and ATTanz_1_2G29960 and ATTanz_1_3G30260 and ATTanz_1_3G46540 and ATTanz_1_4G14150 and AtCg00070 and AtCg00080 and AtCg00220 and AtCg00270 and AtCg00300 and AtCg00550 and AtCg00560 and AtCg00570 and AtCg00580 and AtCg00690 and AtCg00700) or (ATTanz_1_CG10360 and ATTanz_1_CG10430 and ATTanz_1_CG11450 and ATTanz_1_CG11460 and ATTanz_1_1G15490 and ATTanz_1_1G42390 and ATTanz_1_1G59910 and ATTanz_1_1G70640 and ATTanz_1_2G14190 and ATTanz_1_2G29960 and ATTanz_1_3G30260 and ATTanz_1_3G46540 and ATTanz_1_4G14150 and AtCg00070 and AtCg00080 and AtCg00220 and AtCg00270 and AtCg00300 and AtCg00550 and AtCg00560 and AtCg00570 and AtCg00580 and AtCg00690 and AtCg00700) or (ATTanz_1_CG10300 and ATTanz_1_CG10590 and ATTanz_1_CG11360 and ATTanz_1_CG11450 and ATTanz_1_1G15490 and ATTanz_1_1G42390 and ATTanz_1_1G59910 and ATTanz_1_1G70640 and ATTanz_1_2G14190 and ATTanz_1_2G29960 and ATTanz_1_3G30260 and ATTanz_1_3G46540 and ATTanz_1_4G14150 and AtCg00070 and AtCg00080 and AtCg00220 and AtCg00270 and AtCg00300 and AtCg00550 and AtCg00560 and AtCg00570 and AtCg00580 and AtCg00690 and AtCg00700) or (ATTanz_1_CG10300 and ATTanz_1_CG10590 and ATTanz_1_CG11350 and ATTanz_1_CG11460 and ATTanz_1_1G15490 and ATTanz_1_1G42390 and ATTanz_1_1G59910 and ATTanz_1_1G70640 and ATTanz_1_2G14190 and ATTanz_1_2G29960 and ATTanz_1_3G30260 and ATTanz_1_3G46540 and ATTanz_1_4G14150 and AtCg00070 and AtCg00080 and AtCg00220 and AtCg00270 and AtCg00300 and AtCg00550 and AtCg00560 and AtCg00570 and AtCg00580 and AtCg00690 and AtCg00700) or (ATTanz_1_CG10190 and ATTanz_1_CG10590 and ATTanz_1_CG11350 and ATTanz_1_CG11570 and ATTanz_1_1G15490 and ATTanz_1_1G42390 and ATTanz_1_1G59910 and ATTanz_1_1G70640 and ATTanz_1_2G14190 and ATTanz_1_2G29960 and ATTanz_1_3G30260 and ATTanz_1_3G46540 and ATTanz_1_4G14150 and AtCg00070 and AtCg00080 and AtCg00220 and AtCg00270 and AtCg00300 and AtCg00550 and AtCg00560 and AtCg00570 and AtCg00580 and AtCg00690 and AtCg00700) or (ATTanz_1_CG10190 and ATTanz_1_CG10590 and ATTanz_1_CG11450 and ATTanz_1_CG11460 and ATTanz_1_1G15490 and ATTanz_1_1G42390 and ATTanz_1_1G59910 and ATTanz_1_1G70640 and ATTanz_1_2G14190 and ATTanz_1_2G29960 and ATTanz_1_3G30260 and ATTanz_1_3G46540 and ATTanz_1_4G14150 and AtCg00070 and AtCg00080 and AtCg00220 and AtCg00270 and AtCg00300 and AtCg00550 and AtCg00560 and AtCg00570 and AtCg00580 and AtCg00690 and AtCg00700) or (ATTanz_1_CG10360 and ATTanz_1_CG10500 and ATTanz_1_CG11250 and ATTanz_1_CG11570 and ATTanz_1_1G15490 and ATTanz_1_1G42390 and ATTanz_1_1G59910 and ATTanz_1_1G70640 and ATTanz_1_2G14190 and ATTanz_1_2G29960 and ATTanz_1_3G30260 and ATTanz_1_3G46540 and ATTanz_1_4G14150 and AtCg00070 and AtCg00080 and AtCg00220 and AtCg00270 and AtCg00300 and AtCg00550 and AtCg00560 and AtCg00570 and AtCg00580 and AtCg00690 and AtCg00700) or (ATTanz_1_CG10360 and ATTanz_1_CG10590 and ATTanz_1_CG11150 and ATTanz_1_CG11570 and ATTanz_1_1G15490 and ATTanz_1_1G42390 and ATTanz_1_1G59910 and ATTanz_1_1G70640 and ATTanz_1_2G14190 and ATTanz_1_2G29960 and ATTanz_1_3G30260 and ATTanz_1_3G46540 and ATTanz_1_4G14150 and AtCg00070 and AtCg00080 and AtCg00220 and AtCg00270 and AtCg00300 and AtCg00550 and AtCg00560 and AtCg00570 and AtCg00580 and AtCg00690 and AtCg00700) or (ATTanz_1_CG10360 and ATTanz_1_CG10500 and ATTanz_1_CG11360 and ATTanz_1_CG11450 and ATTanz_1_1G15490 and ATTanz_1_1G42390 and ATTanz_1_1G59910 and ATTanz_1_1G70640 and ATTanz_1_2G14190 and ATTanz_1_2G29960 and ATTanz_1_3G30260 and ATTanz_1_3G46540 and ATTanz_1_4G14150 and AtCg00070 and AtCg00080 and AtCg00220 and AtCg00270 and AtCg00300 and AtCg00550 and AtCg00560 and AtCg00570 and AtCg00580 and AtCg00690 and AtCg00700) or (ATTanz_1_CG10360 and ATTanz_1_CG10500 and ATTanz_1_CG11350 and ATTanz_1_CG11460 and ATTanz_1_1G15490 and ATTanz_1_1G42390 and ATTanz_1_1G59910 and ATTanz_1_1G70640 and ATTanz_1_2G14190 and ATTanz_1_2G29960 and ATTanz_1_3G30260 and ATTanz_1_3G46540 and ATTanz_1_4G14150 and AtCg00070 and AtCg00080 and AtCg00220 and AtCg00270 and AtCg00300 and AtCg00550 and AtCg00560 and AtCg00570 and AtCg00580 and AtCg00690 and AtCg00700) or (ATTanz_1_CG10110 and ATTanz_1_CG10540 and ATTanz_1_CG11450 and ATTanz_1_CG11570 and ATTanz_1_1G15490 and ATTanz_1_1G42390 and ATTanz_1_1G59910 and ATTanz_1_1G70640 and ATTanz_1_2G14190 and ATTanz_1_2G29960 and ATTanz_1_3G30260 and ATTanz_1_3G46540 and ATTanz_1_4G14150 and AtCg00070 and AtCg00080 and AtCg00220 and AtCg00270 and AtCg00300 and AtCg00550 and AtCg00560 and AtCg00570 and AtCg00580 and AtCg00690 and AtCg00700) or (ATTanz_1_CG10360 and ATTanz_1_CG10590 and ATTanz_1_CG11350 and ATTanz_1_CG11360 and ATTanz_1_1G15490 and ATTanz_1_1G42390 and ATTanz_1_1G59910 and ATTanz_1_1G70640 and ATTanz_1_2G14190 and ATTanz_1_2G29960 and ATTanz_1_3G30260 and ATTanz_1_3G46540 and ATTanz_1_4G14150 and AtCg00070 and AtCg00080 and AtCg00220 and AtCg00270 and AtCg00300 and AtCg00550 and AtCg00560 and AtCg00570 and AtCg00580 and AtCg00690 and AtCg00700) or (ATTanz_1_CG10360 and ATTanz_1_CG10590 and ATTanz_1_CG11260 and ATTanz_1_CG11450 and ATTanz_1_1G15490 and ATTanz_1_1G42390 and ATTanz_1_1G59910 and ATTanz_1_1G70640 and ATTanz_1_2G14190 and ATTanz_1_2G29960 and ATTanz_1_3G30260 and ATTanz_1_3G46540 and ATTanz_1_4G14150 and AtCg00070 and AtCg00080 and AtCg00220 and AtCg00270 and AtCg00300 and AtCg00550 and AtCg00560 and AtCg00570 and AtCg00580 and AtCg00690 and AtCg00700) or (ATTanz_1_CG10360 and ATTanz_1_CG10590 and ATTanz_1_CG11250 and ATTanz_1_CG11460 and ATTanz_1_1G15490 and ATTanz_1_1G42390 and ATTanz_1_1G59910 and ATTanz_1_1G70640 and ATTanz_1_2G14190 and ATTanz_1_2G29960 and ATTanz_1_3G30260 and ATTanz_1_3G46540 and ATTanz_1_4G14150 and AtCg00070 and AtCg00080 and AtCg00220 and AtCg00270 and AtCg00300 and AtCg00550 and AtCg00560 and AtCg00570 and AtCg00580 and AtCg00690 and AtCg00700) or (ATTanz_1_CG10300 and ATTanz_1_CG10540 and ATTanz_1_CG11250 and ATTanz_1_CG11570 and ATTanz_1_1G15490 and ATTanz_1_1G42390 and ATTanz_1_1G59910 and ATTanz_1_1G70640 and ATTanz_1_2G14190 and ATTanz_1_2G29960 and ATTanz_1_3G30260 and ATTanz_1_3G46540 and ATTanz_1_4G14150 and AtCg00070 and AtCg00080 and AtCg00220 and AtCg00270 and AtCg00300 and AtCg00550 and AtCg00560 and AtCg00570 and AtCg00580 and AtCg00690 and AtCg00700) or (ATTanz_1_CG10300 and ATTanz_1_CG10540 and ATTanz_1_CG11360 and ATTanz_1_CG11450 and ATTanz_1_1G15490 and ATTanz_1_1G42390 and ATTanz_1_1G59910 and ATTanz_1_1G70640 and ATTanz_1_2G14190 and ATTanz_1_2G29960 and ATTanz_1_3G30260 and ATTanz_1_3G46540 and ATTanz_1_4G14150 and AtCg00070 and AtCg00080 and AtCg00220 and AtCg00270 and AtCg00300 and AtCg00550 and AtCg00560 and AtCg00570 and AtCg00580 and AtCg00690 and AtCg00700) or (ATTanz_1_CG10300 and ATTanz_1_CG10540 and ATTanz_1_CG11350 and ATTanz_1_CG11460 and ATTanz_1_1G15490 and ATTanz_1_1G42390 and ATTanz_1_1G59910 and ATTanz_1_1G70640 and ATTanz_1_2G14190 and ATTanz_1_2G29960 and ATTanz_1_3G30260 and ATTanz_1_3G46540 and ATTanz_1_4G14150 and AtCg00070 and AtCg00080 and AtCg00220 and AtCg00270 and AtCg00300 and AtCg00550 and AtCg00560 and AtCg00570 and AtCg00580 and AtCg00690 and AtCg00700) or (ATTanz_1_CG10300 and ATTanz_1_CG10430 and ATTanz_1_CG11350 and ATTanz_1_CG11570 and ATTanz_1_1G15490 and ATTanz_1_1G42390 and ATTanz_1_1G59910 and ATTanz_1_1G70640 and ATTanz_1_2G14190 and ATTanz_1_2G29960 and ATTanz_1_3G30260 and ATTanz_1_3G46540 and ATTanz_1_4G14150 and AtCg00070 and AtCg00080 and AtCg00220 and AtCg00270 and AtCg00300 and AtCg00550 and AtCg00560 and AtCg00570 and AtCg00580 and AtCg00690 and AtCg00700) or (ATTanz_1_CG10190 and ATTanz_1_CG10540 and ATTanz_1_CG11350 and ATTanz_1_CG11570 and ATTanz_1_1G15490 and ATTanz_1_1G42390 and ATTanz_1_1G59910 and ATTanz_1_1G70640 and ATTanz_1_2G14190 and ATTanz_1_2G29960 and ATTanz_1_3G30260 and ATTanz_1_3G46540 and ATTanz_1_4G14150 and AtCg00070 and AtCg00080 and AtCg00220 and AtCg00270 and AtCg00300 and AtCg00550 and AtCg00560 and AtCg00570 and AtCg00580 and AtCg00690 and AtCg00700) or (ATTanz_1_CG10040 and ATTanz_1_CG10590 and ATTanz_1_CG11450 and ATTanz_1_CG11570 and ATTanz_1_1G15490 and ATTanz_1_1G42390 and ATTanz_1_1G59910 and ATTanz_1_1G70640 and ATTanz_1_2G14190 and ATTanz_1_2G29960 and ATTanz_1_3G30260 and ATTanz_1_3G46540 and ATTanz_1_4G14150 and AtCg00070 and AtCg00080 and AtCg00220 and AtCg00270 and AtCg00300 and AtCg00550 and AtCg00560 and AtCg00570 and AtCg00580 and AtCg00690 and AtCg00700) or (ATTanz_1_CG10300 and ATTanz_1_CG10430 and ATTanz_1_CG11450 and ATTanz_1_CG11460 and ATTanz_1_1G15490 and ATTanz_1_1G42390 and ATTanz_1_1G59910 and ATTanz_1_1G70640 and ATTanz_1_2G14190 and ATTanz_1_2G29960 and ATTanz_1_3G30260 and ATTanz_1_3G46540 and ATTanz_1_4G14150 and AtCg00070 and AtCg00080 and AtCg00220 and AtCg00270 and AtCg00300 and AtCg00550 and AtCg00560 and AtCg00570 and AtCg00580 and AtCg00690 and AtCg00700) or (ATTanz_1_CG10190 and ATTanz_1_CG10540 and ATTanz_1_CG11450 and ATTanz_1_CG11460 and ATTanz_1_1G15490 and ATTanz_1_1G42390 and ATTanz_1_1G59910 and ATTanz_1_1G70640 and ATTanz_1_2G14190 and ATTanz_1_2G29960 and ATTanz_1_3G30260 and ATTanz_1_3G46540 and ATTanz_1_4G14150 and AtCg00070 and AtCg00080 and AtCg00220 and AtCg00270 and AtCg00300 and AtCg00550 and AtCg00560 and AtCg00570 and AtCg00580 and AtCg00690 and AtCg00700) or (ATTanz_1_CG10190 and ATTanz_1_CG10430 and ATTanz_1_CG11450 and ATTanz_1_CG11570 and ATTanz_1_1G15490 and ATTanz_1_1G42390 and ATTanz_1_1G59910 and ATTanz_1_1G70640 and ATTanz_1_2G14190 and ATTanz_1_2G29960 and ATTanz_1_3G30260 and ATTanz_1_3G46540 and ATTanz_1_4G14150 and AtCg00070 and AtCg00080 and AtCg00220 and AtCg00270 and AtCg00300 and AtCg00550 and AtCg00560 and AtCg00570 and AtCg00580 and AtCg00690 and AtCg00700) or (ATTanz_1_CG10110 and ATTanz_1_CG10500 and ATTanz_1_CG11450 and ATTanz_1_CG11570 and ATTanz_1_1G15490 and ATTanz_1_1G42390 and ATTanz_1_1G59910 and ATTanz_1_1G70640 and ATTanz_1_2G14190 and ATTanz_1_2G29960 and ATTanz_1_3G30260 and ATTanz_1_3G46540 and ATTanz_1_4G14150 and AtCg00070 and AtCg00080 and AtCg00220 and AtCg00270 and AtCg00300 and AtCg00550 and AtCg00560 and AtCg00570 and AtCg00580 and AtCg00690 and AtCg00700) or (ATTanz_1_CG10360 and ATTanz_1_CG10540 and ATTanz_1_CG11150 and ATTanz_1_CG11570 and ATTanz_1_1G15490 and ATTanz_1_1G42390 and ATTanz_1_1G59910 and ATTanz_1_1G70640 and ATTanz_1_2G14190 and ATTanz_1_2G29960 and ATTanz_1_3G30260 and ATTanz_1_3G46540 and ATTanz_1_4G14150 and AtCg00070 and AtCg00080 and AtCg00220 and AtCg00270 and AtCg00300 and AtCg00550 and AtCg00560 and AtCg00570 and AtCg00580 and AtCg00690 and AtCg00700) or (ATTanz_1_CG10300 and ATTanz_1_CG10500 and ATTanz_1_CG11250 and ATTanz_1_CG11570 and ATTanz_1_1G15490 and ATTanz_1_1G42390 and ATTanz_1_1G59910 and ATTanz_1_1G70640 and ATTanz_1_2G14190 and ATTanz_1_2G29960 and ATTanz_1_3G30260 and ATTanz_1_3G46540 and ATTanz_1_4G14150 and AtCg00070 and AtCg00080 and AtCg00220 and AtCg00270 and AtCg00300 and AtCg00550 and AtCg00560 and AtCg00570 and AtCg00580 and AtCg00690 and AtCg00700) or (ATTanz_1_CG10110 and ATTanz_1_CG10590 and ATTanz_1_CG11350 and ATTanz_1_CG11570 and ATTanz_1_1G15490 and ATTanz_1_1G42390 and ATTanz_1_1G59910 and ATTanz_1_1G70640 and ATTanz_1_2G14190 and ATTanz_1_2G29960 and ATTanz_1_3G30260 and ATTanz_1_3G46540 and ATTanz_1_4G14150 and AtCg00070 and AtCg00080 and AtCg00220 and AtCg00270 and AtCg00300 and AtCg00550 and AtCg00560 and AtCg00570 and AtCg00580 and AtCg00690 and AtCg00700) or (ATTanz_1_CG10360 and ATTanz_1_CG10540 and ATTanz_1_CG11350 and ATTanz_1_CG11360 and ATTanz_1_1G15490 and ATTanz_1_1G42390 and ATTanz_1_1G59910 and ATTanz_1_1G70640 and ATTanz_1_2G14190 and ATTanz_1_2G29960 and ATTanz_1_3G30260 and ATTanz_1_3G46540 and ATTanz_1_4G14150 and AtCg00070 and AtCg00080 and AtCg00220 and AtCg00270 and AtCg00300 and AtCg00550 and AtCg00560 and AtCg00570 and AtCg00580 and AtCg00690 and AtCg00700) or (ATTanz_1_CG10360 and ATTanz_1_CG10540 and ATTanz_1_CG11260 and ATTanz_1_CG11450 and ATTanz_1_1G15490 and ATTanz_1_1G42390 and

Subsystem: Water-water cycle